JX_bin_13_pep (JianfengLiu1/Biohydrogen_GEMs_iMeta): Aromatic Compound degradation
Organism: an organism or community that the file does not name
5 reactions.
The model file names no subsystems; reactions are grouped by the subsystem or pathway that their identifiers have in BiGG, VMH, KEGG or MetaCyc, so a group may be only a fragment of its pathway.

1. Benzoylsuccinyl-CoA thiolase
   CoA + 4 H+ + O-Succinylbenzoyl-CoA <-> Benzoyl-CoA + Succinyl-CoA  (cytosol)

2. Succinyl:benzoate CoA transferase
   Benzoate + 4 H+ + Succinyl-CoA <-> Benzoyl-CoA + Succinate  (cytosol)

3. Succinyl:4-hydroxybenzoate CoA transferase
   4-Hydroxybenzoate + Succinyl-CoA <-> 4 hydroxybenoyl CoA + Succinate  (cytosol)

4. 4-hydroxybenzoylCoA reducatse
   4 hydroxybenoyl CoA + Ferredoxin (reduced form 4:2) + 6 H+ -> Ferredoxin (oxidized form 4:2) + Benzoyl-CoA + H2O  (cytosol)

5. 4-hydroxybenzaldehyde dehydrogenase, EC 1.2.1.28, 1.2.1.64
   4-Hydroxybenzaldehyde + H2O + NAD+ -> 4-Hydroxybenzoate + 2 H+ + NADH  (cytosol)